Model Exported from COBRA Toolbox (hongzhonglu/yeast_GEM_multi_omics_analysis): N-glycan biosynthesis
Organism: Saccharomyces cerevisiae S288C
11 reactions and 19 genes.

reaction | equation | compartment | EC | gene rule | PMID
r_0192: alpha 1,2-mannosyltransferase | beta-D-mannosyldiacetylchitobiosyldiphosphodolichol + GDP-alpha-D-mannose + H+ -> alpha-D-mannosyl-beta-D-mannosyldiacetylchitobiosyldiphosphodolichol + GDP | cytoplasm | - | KTR4 [YBR199W] or KTR3 [YBR205W] or KRE2 [YDR483W] or YUR1 [YJL139C] or KTR2 [YKR061W] or KTR5 [YNL029C] or KTR1 [YOR099W] or KTR6 [YPL053C] | -
r_0361: dolichyl-phosphate D-mannosyltransferase | dolichyl phosphate + GDP-alpha-D-mannose -> dolichyl D-mannosyl phosphate + GDP + H+ | cytoplasm | - | DPM1 [YPR183W] | -
r_0362: dolichyl-phosphate-mannose--protein mannosyltransferase | dolichyl D-mannosyl phosphate -> dolichyl phosphate + mannan | cytoplasm | - | (PMT2 [YAL023C] and PMT1 [YDL095W]) or PMT5 [YDL093W] or PMT4 [YJR143C] or PMT3 [YOR321W] | -
r_4170: UDP-N-acetyl-D-glucosamine:dolichyl-phosphate N-acetyl-D-glucosamine phosphotransferase | dolichyl phosphate + UDP-N-acetyl-alpha-D-glucosamine <-> N-Acetyl-D-glucosaminyldiphosphodolichol + UMP | cytoplasm | - | ALG7 [YBR243C] | -
r_4313: Alpha-1,2-mannosyltransferase ALG9 (EC 2.4.1.259) (EC 2.4.1.261) (Asparagine-linked glycosylation protein 9) (Dol-P-Man:Man(6)GlcNAc(2)-PP-Dol alpha-1,2-mannosyltransferase) (Dol-P-Man:Man(8)GlcNAc(2)-PP-Dol alpha-1,2-mannosyltransferase) | dolichyl D-mannosyl phosphate + G10595 <-> dolichyl phosphate + G10596 | cytoplasm | - | ALG9 [YNL219C] | -
r_4314: Alpha-1,2-mannosyltransferase ALG9 (EC 2.4.1.259) (EC 2.4.1.261) (Asparagine-linked glycosylation protein 9) (Dol-P-Man:Man(6)GlcNAc(2)-PP-Dol alpha-1,2-mannosyltransferase) (Dol-P-Man:Man(8)GlcNAc(2)-PP-Dol alpha-1,2-mannosyltransferase) | dolichyl D-mannosyl phosphate + G10597 <-> dolichyl phosphate + G00007 | cytoplasm | - | ALG9 [YNL219C] | -
r_4320: dolichyl beta-D-glucosyl phosphate:D-Man-alpha-(1->2)-D-Man-alpha-(1->2)-D-Man-alpha-(1->3)-[D-Man-alpha-(1->2)-D-Man-alpha-(1->3)-[D-Man-alpha-(1->2)-D-Man-alpha-(1->6)]-D-Man-alpha-(1->6)]-D-Man-beta-(1->4)-D-GlcNAc-beta-(1->4)-D-GlcNAc-diphosphodolichol alpha-1,3-glucosyltransferase | H+ + Dolichyl beta-D-glucosyl phosphate + G00007 <-> dolichyl phosphate + G10598 | cytoplasm | - | ALG6 [YOR002W] | -
r_4243: Alpha-1,3/1,6-mannosyltransferase ALG2 (EC 2.4.1.132) (EC 2.4.1.257) (Asparagine-linked glycosylation protein 2) (GDP-Man:Man(1)GlcNAc(2)-PP-Dol alpha-1,3-mannosyltransferase) (GDP-Man:Man(1)GlcNAc(2)-PP-dolichol mannosyltransferase) (GDP-Man:Man(2)GlcNAc(2)-PP-Dol alpha-1,6-mannosyltransferase) | GDP-alpha-D-mannose + G00003 <-> H+ + GDP + G00004 | cytoplasm | - | ALG2 [YGL065C] | -
r_4244: GDP-D-mannose:D-Man-alpha-(1->3)-D-Man-beta-(1->4)-D-GlcNAc-beta-(1->4)-D-GlcNAc-diphosphodolichol alpha-6-mannosyltransferase | GDP-alpha-D-mannose + G00004 <-> H+ + GDP + G00005 | cytoplasm | - | ALG2 [YGL065C] | -
r_4310: GDP-mannose:glycolipid 1,2-alpha-D-mannosyltransferase | 2 GDP-alpha-D-mannose + G00005 <-> 2 H+ + 2 GDP + G10526 | cytoplasm | - | ALG11 [YNL048W] | -
r_4311: GDP-mannose:glycolipid 1,2-alpha-D-mannosyltransferase | 2 GDP-alpha-D-mannose + G10526 <-> 2 H+ + 2 GDP + G00006 | cytoplasm | - | ALG11 [YNL048W] | -

Genes: KTR4, KTR3, KRE2, YUR1, KTR2, KTR5, KTR1, KTR6, DPM1, PMT2, PMT1, PMT5, PMT4, PMT3, ALG7, ALG2, ALG11, ALG9, ALG6